One subsystem of sth (karynalysenko/systems_biology), a genome-scale metabolic model of an organism or community that the file does not name: 3 reactions and 4 genes.
The model file names no subsystems; reactions are grouped by the subsystem or pathway that their identifiers have in BiGG, VMH, KEGG or MetaCyc, so a group may be only a fragment of its pathway.

1. phosphoribosylaminoimidazole carboxylase
   5 amino 1 5 phospho D ribosyl imidazole + CO2 → 5 amino 1 5 phospho D ribosyl imidazole 4 carboxylate + H  (cytoplasm)
   Genes: (CH8_0069 and CH8_0070) or CH8_0069

2. phosphoribosylaminoimidazolesuccinocarboxamide synthase
   5 amino 1 5 phospho D ribosyl imidazole 4 carboxylate + L Aspartate + ATP ⇌ S 2 5 Amino 1 5 phospho D ribosyl imidazole 4 carboxamidosuccinate + ADP + H + Phosphate  (cytoplasm)
   Genes: CH8_0058

3. phosphoribosylglycinamide synthetase
   ATP + Glycine + 5 Phospho beta D ribosylamine → ADP + N1 5 Phospho D ribosyl glycinamide + H + Phosphate  (cytoplasm)
   Genes: CH8_0068

Genes: CH8_0069, CH8_0070, CH8_0058, CH8_0068

Subsystem: Purine synthesis